One subsystem of 1196190.3 (emmamglass/PATHGENN), a genome-scale metabolic model of Listeria monocytogenes serotype 1/2a str. 10-1047: 3 reactions and 3 genes.
The model file names no subsystems; reactions are grouped by the subsystem or pathway that their identifiers have in BiGG, VMH, KEGG or MetaCyc, so a group may be only a fragment of its pathway.
The model names genes by KEGG entries, such as wci:WS105_0555. These are probably homologs, not this organism's own genes.

1. Biotin:CoA ligase (AMP-forming), EC 6.2.1.11, 6.3.4.10, 6.3.4.11
   BIOT + ATP => Biotinyl-5-AMP + PPi  (cytosol)
   Genes: wci:WS105_0555 or lmo:lmo1904

2. Biotinyl-5'-AMP:apo-[carboxylase] ligase (AMP-forming), EC 6.3.4.10, 6.3.4.11, 6.3.4.15
   Apo-[carboxylase] + Biotinyl-5-AMP <=> AMP + Holo-[carboxylase] + 2 H+  (cytosol)
   Genes: wci:WS105_0555 or lmo:lmo1904

3. 7,8-Diaminononanoate:carbon-dioxide cyclo-ligase, EC 6.3.3.3
   7-8-Diaminononanoate + ATP + CO2 => Dethiobiotin + ADP + Phosphate + 3 H+  (cytosol)
   Genes: sgl:SG1466

Subsystem: Biotin metabolism